Thiamine metabolism - Rhodopseudomonas palustris CGA009
KEGG pathway rpa00730
Organism: Rhodopseudomonas palustris CGA009 (Prokaryotes > Bacteria > Alphaproteobacteria > Rhodopseudomonas)
Genes are placed on KEGG's reference pathway by orthology. The organism may not use every step.
Class: Metabolism > Metabolism of cofactors and vitamins

Thiamine biosynthesis, prokaryotes, AIR (+ DXP/glycine) => TMP/TPP (module M00895, partly present):
1) Sulfur-carrier protein => Adenylyl-[sulfur-carrier protein]. Reaction R07459. No gene is listed for this step.
2) Adenylyl-[sulfur-carrier protein] => Thiocarboxy-[sulfur-carrier protein]. Reaction R07461. No gene is listed for this step.
3) New starting compound: Glycine => Iminoglycine. Glycine + Oxygen <=> Iminoglycine + Hydrogen peroxide (R07463, EC 1.4.3.19). Catalysed by glycine oxidase: TX73_018520.
4) 1-Deoxy-D-xylulose 5-phosphate + Iminoglycine + Thiocarboxy-[sulfur-carrier protein] => 2-[(2R,5Z)-2-Carboxy-4-methylthiazol-5(2H)-ylidene]ethyl phosphate. 1-Deoxy-D-xylulose 5-phosphate + Iminoglycine + Thiocarboxy-[sulfur-carrier protein] <=> 2-[(2R,5Z)-2-Carboxy-4-methylthiazol-5(2H)-ylidene]ethyl phosphate + Sulfur-carrier protein + 2 H2O (R10247, EC 2.8.1.10). Catalysed by thiazole synthase: TX73_018530.
5) 2-[(2R,5Z)-2-Carboxy-4-methylthiazol-5(2H)-ylidene]ethyl phosphate => 2-(2-Carboxy-4-methylthiazol-5-yl)ethyl phosphate. Reaction R09977. No gene is listed for this step.
6) New starting compound: Aminoimidazole ribotide => 4-Amino-2-methyl-5-(phosphooxymethyl)pyrimidine. Aminoimidazole ribotide + S-Adenosyl-L-methionine <=> 4-Amino-2-methyl-5-(phosphooxymethyl)pyrimidine + 5'-Deoxyadenosine + L-Methionine + Formate + CO (R03472, EC 4.1.99.17). Catalysed by phosphomethylpyrimidine synthase: thiC (TX73_018540).
7) 4-Amino-2-methyl-5-(phosphooxymethyl)pyrimidine => 4-Amino-5-hydroxymethyl-2-methylpyrimidine diphosphate. ATP + 4-Amino-2-methyl-5-(phosphooxymethyl)pyrimidine <=> ADP + 4-Amino-5-hydroxymethyl-2-methylpyrimidine diphosphate (R04509, EC 2.7.4.7). Catalysed by hydroxymethylpyrimidine/phosphomethylpyrimidine kinase: thiD (TX73_020570).
8) 4-Amino-5-hydroxymethyl-2-methylpyrimidine diphosphate + 2-(2-Carboxy-4-methylthiazol-5-yl)ethyl phosphate => Thiamin monophosphate. 4-Amino-5-hydroxymethyl-2-methylpyrimidine diphosphate + 2-(2-Carboxy-4-methylthiazol-5-yl)ethyl phosphate <=> Thiamin monophosphate + Diphosphate + CO2 (R10712, EC 2.5.1.3). Catalysed by thiamine-phosphate pyrophosphorylase: TX73_004840, TX73_018535.
9) Thiamin monophosphate => Thiamin diphosphate. ATP + Thiamin monophosphate <=> ADP + Thiamin diphosphate (R00617, EC 2.7.4.16). Catalysed by thiamine-monophosphate kinase: thiL (TX73_014145).

Thiamine salvage pathway, HMP/HET => TMP (module M00899, partly present):
1) 5-(2-Hydroxyethyl)-4-methylthiazole => 4-Methyl-5-(2-phosphooxyethyl)thiazole. Reaction R04448. No gene is listed for this step.
2) New starting compound: 4-Amino-5-hydroxymethyl-2-methylpyrimidine => 4-Amino-2-methyl-5-(phosphooxymethyl)pyrimidine. ATP + 4-Amino-5-hydroxymethyl-2-methylpyrimidine <=> ADP + 4-Amino-2-methyl-5-(phosphooxymethyl)pyrimidine (R03471, EC 2.7.1.49). Catalysed by hydroxymethylpyrimidine/phosphomethylpyrimidine kinase: thiD.
3) 4-Amino-2-methyl-5-(phosphooxymethyl)pyrimidine => 4-Amino-5-hydroxymethyl-2-methylpyrimidine diphosphate. Reaction R04509 (thiD), as in step 7 of module M00895.
4) 4-Amino-5-hydroxymethyl-2-methylpyrimidine diphosphate + 4-Methyl-5-(2-phosphooxyethyl)thiazole => Thiamin monophosphate. 4-Amino-5-hydroxymethyl-2-methylpyrimidine diphosphate + 4-Methyl-5-(2-phosphooxyethyl)thiazole <=> Diphosphate + Thiamin monophosphate (R03223, EC 2.5.1.3). Catalysed by thiamine-phosphate pyrophosphorylase: TX73_004840, TX73_018535.

Further reactions:
  Thiamin monophosphate => Thiamine. Thiamin monophosphate + H2O <=> Thiamine + Orthophosphate (R02135, EC 3.1.3.1). Catalysed by alkaline phosphatase: TX73_002035.
  Thiamin diphosphate => Thiamin triphosphate. Thiamin diphosphate + ADP <=> Thiamin triphosphate + AMP (R11319, EC 2.7.4.3). Catalysed by adenylate kinase: TX73_016700.
  D-Glyceraldehyde 3-phosphate + Pyruvate => 1-Deoxy-D-xylulose 5-phosphate. Pyruvate + D-Glyceraldehyde 3-phosphate <=> 1-Deoxy-D-xylulose 5-phosphate + CO2 (R05636, EC 2.2.1.7). Catalysed by 1-deoxy-D-xylulose-5-phosphate synthase: dxs (TX73_004905).
  [Enzyme]-cysteine + L-Cysteine => [Enzyme]-S-sulfanylcysteine. [Enzyme]-cysteine + L-Cysteine <=> [Enzyme]-S-sulfanylcysteine + L-Alanine (R07460, EC 2.8.1.7). Catalysed by cysteine desulfurase: TX73_012735, nifS (TX73_023935).

Compounds on the reference map, across all species:
NAD+; Pyridoxal phosphate; Pyruvate; Glycine; Thiamin diphosphate; L-Tyrosine; L-Cysteine; D-Glyceraldehyde 3-phosphate; Thiamine; Thiamin monophosphate; 4-Amino-5-hydroxymethyl-2-methylpyrimidine; Thiamine acetic acid; Thiamin triphosphate; Aminoimidazole ribotide; 5-(2-Hydroxyethyl)-4-methylthiazole; 4-Methyl-5-(2-phosphooxyethyl)thiazole; 4-Amino-2-methyl-5-(phosphooxymethyl)pyrimidine; 4-Amino-5-hydroxymethyl-2-methylpyrimidine diphosphate; Thiamine aldehyde; 1-Deoxy-D-xylulose 5-phosphate; Iminoglycine; Sulfur-carrier protein; [Enzyme]-cysteine; [Enzyme]-S-sulfanylcysteine; Adenylyl-[sulfur-carrier protein]; Thiocarboxy-[sulfur-carrier protein]; N-Formyl-4-amino-5-aminomethyl-2-methylpyrimidine; 2-[(2R,5Z)-2-Carboxy-4-methylthiazol-5(2H)-ylidene]ethyl phosphate; 2-(2-Carboxy-4-methylthiazol-5-yl)ethyl phosphate; 4-Amino-5-aminomethyl-2-methylpyrimidine; ADP-5-ethyl-4-methylthiazole-2-carboxylate

Related pathways:
  Glycolysis / Gluconeogenesis; Purine metabolism; Glycine, serine and threonine metabolism; Cysteine and methionine metabolism; Phenylalanine, tyrosine and tryptophan biosynthesis; Vitamin B6 metabolism
